# Metabolic pathways - Aminipila luticellarii (part 4 of 5)
KEGG pathway amij01100
Organism: Aminipila luticellarii (Prokaryotes > Bacteria > Clostridia > Aminipila)
Projected from a reference pathway through KEGG orthologs, so not all of it need apply to this organism.

## Further reactions
* Ubiquinone + NADH + H+ => Ubiquinol + NAD+. Ubiquinone + NADH + H+ + 4 H+ <=> Ubiquinol + NAD+ + 4 H+ (R11945, EC 7.1.1.2). Catalysed by NADH-quinone oxidoreductase subunit F: EQM06_07170.
* D-Ribose 5-phosphate <=> 5-Phospho-alpha-D-ribose 1-diphosphate. ATP + D-Ribose 5-phosphate <=> AMP + 5-Phospho-alpha-D-ribose 1-diphosphate (R01049, EC 2.7.6.1). Catalysed by ribose-phosphate pyrophosphokinase: EQM06_04320.
* Malonyl-[acyl-carrier protein] + Hexadecanoyl-[acp] <=> 3-Oxostearoyl-[acp]. Hexadecanoyl-[acp] + Malonyl-[acyl-carrier protein] <=> 3-Oxostearoyl-[acp] + Acyl-carrier protein + CO2 (R07762, EC 2.3.1.179). Catalysed by 3-oxoacyl-[acyl-carrier-protein] synthase II: fabF.
* 3-Oxostearoyl-[acp] <=> (3R)-3-Hydroxyoctadecanoyl-[acyl-carrier protein]. 3-Oxostearoyl-[acp] + NADPH + H+ <=> (3R)-3-Hydroxyoctadecanoyl-[acyl-carrier protein] + NADP+ (R07763, EC 1.1.1.100). Catalysed by 3-oxoacyl-[acyl-carrier protein] reductase: fabG.
* (3R)-3-Hydroxyoctadecanoyl-[acyl-carrier protein] <=> (2E)-Octadecenoyl-[acp]. (3R)-3-Hydroxyoctadecanoyl-[acyl-carrier protein] <=> (2E)-Octadecenoyl-[acp] + H2O (R07764, EC 2.3.1.-, 4.2.1.-). Catalysed by 3-hydroxyacyl-[acyl-carrier-protein] dehydratase: fabZ.
* (2E)-Octadecenoyl-[acp] <=> Octadecanoyl-[acyl-carrier protein]. (2E)-Octadecenoyl-[acp] + NADH + H+ <=> Octadecanoyl-[acyl-carrier protein] + NAD+ (R07765, EC 1.3.1.9). Catalysed by enoyl-[acyl-carrier protein] reductase II: fabK.
* CoA <=> Acyl-carrier protein. CoA + Apo-[acyl-carrier protein] <=> Adenosine 3',5'-bisphosphate + Acyl-carrier protein (R01625, EC 2.7.8.-). Catalysed by 4'-phosphopantetheinyl transferase: EQM06_04815.
* Pantetheine 4'-phosphate <=> Dephospho-CoA. Dephospho-CoA + H2O <=> Pantetheine 4'-phosphate + AMP (R03036, EC 3.6.1.9). Catalysed by nucleoside triphosphate diphosphatase: EQM06_04350.
* Butanoyl-CoA <=> Acetoacetyl-CoA. Butanoyl-CoA + Acetoacetate <=> Butanoic acid + Acetoacetyl-CoA (R01365, EC 2.8.3.9). Catalysed by acetate CoA/acetoacetate CoA-transferase alpha subunit: EQM06_02260, EQM06_11625, EQM06_12645; acetate CoA/acetoacetate CoA-transferase beta subunit: EQM06_02265, EQM06_11620, EQM06_12640.
* Acetoacetyl-CoA <=> Acetoacetate. Acetoacetyl-CoA + Acetate <=> Acetoacetate + Acetyl-CoA (R01359, EC 2.8.3.8). Catalysed by acetate CoA/acetoacetate CoA-transferase alpha subunit: EQM06_02260, EQM06_11625, EQM06_12645; acetate CoA/acetoacetate CoA-transferase beta subunit: EQM06_02265, EQM06_11620, EQM06_12640.
* Acetoacetyl-CoA <=> (S)-3-Hydroxybutanoyl-CoA. (S)-3-Hydroxybutanoyl-CoA + NADP+ <=> Acetoacetyl-CoA + NADPH + H+ (R01976, EC 1.1.1.157). Catalysed by 3-hydroxybutyryl-CoA dehydrogenase: EQM06_00125, EQM06_01090, EQM06_05185, EQM06_10710.
* 3-Oxopropanoate <=> beta-Alanine. beta-Alanine + 2-Oxoglutarate <=> 3-Oxopropanoate + L-Glutamate (R00908, EC 2.6.1.19). Catalysed by 4-aminobutyrate aminotransferase / (S)-3-amino-2-methylpropionate transaminase / 5-aminovalerate transaminase: EQM06_05005.
* Propanoyl-CoA <=> Propanoyl phosphate. Propanoyl-CoA + Orthophosphate <=> Propanoyl phosphate + CoA (R00921, EC 2.3.1.8). Catalysed by putative phosphotransacetylase: pduL.
* Propanoyl-CoA <=> 2-Methylacetoacetyl-CoA. Propanoyl-CoA + Acetyl-CoA <=> CoA + 2-Methylacetoacetyl-CoA (R00927, EC 2.3.1.16). Catalysed by acetyl-CoA acyltransferase: EQM06_12630.
* Fumarate <=> L-Aspartate. L-Aspartate <=> Fumarate + Ammonia (R00490, EC 4.3.1.1). Catalysed by aspartate ammonia-lyase: EQM06_06810.
* L-Glutamate <=> L-Glutamine. L-Glutamine + H2O <=> L-Glutamate + Ammonia (R00256, EC 6.3.5.5). Catalysed by carbamoyl-phosphate synthase large subunit: carB; carbamoyl-phosphate synthase small subunit: carA.
* L-Glutamate <=> D-Glutamate (R00260, EC 5.1.1.3). Catalysed by glutamate racemase: EQM06_10490.
* 2-Oxoglutarate <=> L-Glutamate. 2 L-Glutamate + NADP+ <=> L-Glutamine + 2-Oxoglutarate + NADPH + H+ (R00114, EC 1.4.1.13). Catalysed by glutamate synthase (NADPH) large chain: EQM06_07410; glutamate synthase (NADPH) small chain: gltA, EQM06_07405.
* (4R)-4-Hydroxy-2-oxoglutarate <=> L-erythro-4-Hydroxyglutamate. L-erythro-4-Hydroxyglutamate + 2-Oxoglutarate <=> (4R)-4-Hydroxy-2-oxoglutarate + L-Glutamate (R05052, EC 2.6.1.1). Catalysed by aspartate aminotransferase: EQM06_06145; aspartate aminotransferase: EQM06_02710, EQM06_03840.
* Glycine <=> L-Threonine. L-Threonine <=> Glycine + Acetaldehyde (R00751, EC 4.1.2.48). Catalysed by threonine aldolase: EQM06_09105.
* Ammonia <=> Hydroxylamine. Ammonia + NAD+ + H2O <=> Hydroxylamine + NADH + H+ (R00143, EC 1.7.99.1). Catalysed by hydroxylamine reductase: EQM06_02860.
* Ammonia <=> Carbamoyl phosphate. ATP + Ammonia + HCO3- <=> ADP + Carbamoyl phosphate + H2O (R00150, EC 2.7.2.2). Catalysed by carbamate kinase: arcC (EQM06_05060).
* L-Aspartate <=> D-Aspartate (R00491, EC 5.1.1.13). Catalysed by aspartate racemase: EQM06_06880, EQM06_07540.
* Acetaldehyde <=> Acetate. Acetaldehyde + NAD+ + H2O <=> Acetate + NADH + H+ (R00710, EC 1.2.1.3). Catalysed by aldehyde dehydrogenase (NAD+): EQM06_07530.
* Pyruvate <=> Acetyl-CoA. Acetyl-CoA + Formate <=> CoA + Pyruvate (R00212, EC 2.3.1.54). Catalysed by formate C-acetyltransferase: pflB (EQM06_03995).
* Pyruvate <=> (S)-Lactate. (S)-Lactate + NAD+ <=> Pyruvate + NADH + H+ (R00703, EC 1.1.1.27). Catalysed by L-lactate dehydrogenase: EQM06_04780.
* Pyruvate <=> L-Cysteine. L-Cysteine + H2O <=> Hydrogen sulfide + Pyruvate + Ammonia (R00782, EC 4.4.1.13). Catalysed by cysteine-S-conjugate beta-lyase: EQM06_06590.
* L-Cystine <=> Thiocysteine. L-Cystine + H2O <=> Pyruvate + Ammonia + Thiocysteine (R02408, EC 4.4.1.13). Catalysed by cysteine-S-conjugate beta-lyase: EQM06_06590.
* L-Cysteate <=> 3-Sulfopyruvate. L-Cysteate + 2-Oxoglutarate <=> 3-Sulfopyruvate + L-Glutamate (R02433, EC 2.6.1.1). Catalysed by aspartate aminotransferase: EQM06_06145; aspartate aminotransferase: EQM06_02710, EQM06_03840.
* D-Alanine <=> D-Alanyl-D-alanine. ATP + 2 D-Alanine <=> ADP + Orthophosphate + D-Alanyl-D-alanine (R01150, EC 6.3.2.4). Catalysed by D-alanine-D-alanine ligase: EQM06_00820.
* D-Alanine <=> O-D-Alanyl-poly(ribitol phosphate). ATP + D-Alanine + Poly(ribitol phosphate) <=> AMP + Diphosphate + O-D-Alanyl-poly(ribitol phosphate) (R02718, EC 6.1.1.13). Catalysed by D-alanine--poly(phosphoribitol) ligase subunit 1: dltA (EQM06_09175); D-alanine--poly(phosphoribitol) ligase subunit 2: dltC (EQM06_09165).
* 3-Sulfinylpyruvate <=> 3-Sulfino-L-alanine. 3-Sulfino-L-alanine + 2-Oxoglutarate <=> 3-Sulfinylpyruvate + L-Glutamate (R02619, EC 2.6.1.1). Catalysed by aspartate aminotransferase: EQM06_06145; aspartate aminotransferase: EQM06_02710, EQM06_03840.
* L-Cysteine + [Enzyme]-cysteine <=> [Enzyme]-S-sulfanylcysteine. [Enzyme]-cysteine + L-Cysteine <=> [Enzyme]-S-sulfanylcysteine + L-Alanine (R07460, EC 2.8.1.7). Catalysed by cysteine desulfurase: nifS (EQM06_06075), EQM06_07285.
* Mercaptopyruvate <=> L-Cysteine. L-Cysteine + 2-Oxoglutarate <=> Mercaptopyruvate + Glutamate (R00896, EC 2.6.1.1). Catalysed by aspartate aminotransferase: EQM06_06145; aspartate aminotransferase: EQM06_02710, EQM06_03840.
* Phosphoenolpyruvate <=> Pyruvate. Nucleoside triphosphate + Pyruvate <=> NDP + Phosphoenolpyruvate (R02320, EC 2.7.1.40). Catalysed by pyruvate kinase: pyk.
* Oxaloacetate <=> Pyruvate. Oxaloacetate + 2 Sodium cation <=> Pyruvate + CO2 + 2 Sodium cation (R12212, EC 7.2.4.2). Catalysed by oxaloacetate decarboxylase (Na+ extruding) subunit alpha: EQM06_02375.
* L-Threonine O-3-phosphate <=> D-1-Aminopropan-2-ol O-phosphate. L-Threonine O-3-phosphate <=> D-1-Aminopropan-2-ol O-phosphate + CO2 (R06530, EC 4.1.1.81). Catalysed by threonine-phosphate decarboxylase: EQM06_06485.
* Glyoxylate <=> Glycolate. Glycolate + NAD+ <=> Glyoxylate + NADH + H+ (R00717, EC 1.1.1.29). Catalysed by glycerate dehydrogenase: EQM06_01345.
* 5'-Methylthioadenosine <=> 5'-S-Methyl-5'-thioinosine. 5'-Methylthioadenosine + H2O <=> 5'-S-Methyl-5'-thioinosine + Ammonia (R09660, EC 3.5.4.31). Catalysed by 5-methylthioadenosine/S-adenosylhomocysteine deaminase: EQM06_04340.
* 4-Hydroxybutanoic acid <=> Succinate semialdehyde. 4-Hydroxybutanoic acid + NAD+ <=> Succinate semialdehyde + NADH + H+ (R01644, EC 1.1.1.61). Catalysed by 4-hydroxybutyrate dehydrogenase: EQM06_05015.
* 4-Hydroxybutanoic acid <=> 4-Hydroxybutyryl-CoA. 4-Hydroxybutanoic acid + Acetyl-CoA <=> 4-Hydroxybutyryl-CoA + Acetate (R05336, EC 2.8.3.-). Catalysed by 4-hydroxybutyrate CoA-transferase: EQM06_05010, EQM06_07585.
* 2-Methylpropanoyl-CoA <=> 2-Methylprop-2-enoyl-CoA. 2-Methylpropanoyl-CoA + Acceptor <=> 2-Methylprop-2-enoyl-CoA + Reduced acceptor (R02661, EC 1.3.8.1). Catalysed by butyryl-CoA dehydrogenase: EQM06_07260.
* (S)-Methylmalonate semialdehyde <=> Methylmalonate. (S)-Methylmalonate semialdehyde + NAD+ + H2O <=> Methylmalonate + NADH + H+ (R03869, EC 1.2.1.3). Catalysed by aldehyde dehydrogenase (NAD+): EQM06_07530.
* (S)-Methylmalonate semialdehyde <=> L-3-Aminoisobutanoate. L-3-Aminoisobutanoate + 2-Oxoglutarate <=> (S)-Methylmalonate semialdehyde + L-Glutamate (R04188, EC 2.6.1.22). Catalysed by 4-aminobutyrate aminotransferase / (S)-3-amino-2-methylpropionate transaminase / 5-aminovalerate transaminase: EQM06_05005.
* Glycerone phosphate <=> Methylglyoxal. Glycerone phosphate <=> Methylglyoxal + Orthophosphate (R01016, EC 4.2.3.3). Catalysed by methylglyoxal synthase: EQM06_01290.
* GTP <=> GMP. GTP + H2O <=> GMP + Diphosphate (R00426, EC 3.6.1.9). Catalysed by nucleoside triphosphate diphosphatase: EQM06_04350.
* GTP <=> Guanosine 3'-diphosphate 5'-triphosphate. ATP + GTP <=> AMP + Guanosine 3'-diphosphate 5'-triphosphate (R00429, EC 2.7.6.5). Catalysed by GTP diphosphokinase / guanosine-3',5'-bis(diphosphate) 3'-diphosphatase: EQM06_06330; GTP pyrophosphokinase: EQM06_12380.
* Guanosine 3',5'-bis(diphosphate) <=> GDP. Guanosine 3',5'-bis(diphosphate) + H2O <=> GDP + Diphosphate (R00336, EC 3.1.7.2). Catalysed by GTP diphosphokinase / guanosine-3',5'-bis(diphosphate) 3'-diphosphatase: EQM06_06330.
* GDP <=> GTP. GTP + Pyruvate <=> GDP + Phosphoenolpyruvate (R00430, EC 2.7.1.40). Catalysed by pyruvate kinase: pyk.
* Guanine <=> GMP. GMP + Diphosphate <=> Guanine + 5-Phospho-alpha-D-ribose 1-diphosphate (R01229, EC 2.4.2.22, 2.4.2.8). Catalysed by hypoxanthine phosphoribosyltransferase: hpt (EQM06_02115); xanthine phosphoribosyltransferase: EQM06_01695.
* Xanthine <=> Xanthosine 5'-phosphate. Xanthosine 5'-phosphate + Diphosphate <=> Xanthine + 5-Phospho-alpha-D-ribose 1-diphosphate (R02142, EC 2.4.2.22, 2.4.2.8). Catalysed by hypoxanthine phosphoribosyltransferase: hpt; xanthine phosphoribosyltransferase: EQM06_01695.
* Xanthosine 5'-phosphate <=> Xanthosine. Xanthosine 5'-phosphate + H2O <=> Xanthosine + Orthophosphate (R02719, EC 3.1.3.5). Catalysed by 5'/3'-nucleotidase: surE.
* Xanthosine <=> Xanthine. Xanthosine + Orthophosphate <=> Xanthine + alpha-D-Ribose 1-phosphate (R02297, EC 2.4.2.1). Catalysed by purine-nucleoside phosphorylase: deoD.
* dGTP <=> dGMP. dGTP + H2O <=> dGMP + Diphosphate (R01855, EC 3.6.1.-). Catalysed by XTP/dITP diphosphohydrolase: EQM06_01355.
* dGTP <=> Deoxyguanosine. dGTP + H2O <=> Deoxyguanosine + Triphosphate (R01856, EC 3.1.5.1). Catalysed by dGTPase: EQM06_06450.
* Deoxyguanosine <=> dGMP. dGMP + H2O <=> Deoxyguanosine + Orthophosphate (R01968, EC 3.1.3.5). Catalysed by 5'/3'-nucleotidase: surE.
* Deoxyguanosine <=> Guanine. Deoxyguanosine + Orthophosphate <=> Guanine + 2-Deoxy-D-ribose 1-phosphate (R01969, EC 2.4.2.1). Catalysed by purine-nucleoside phosphorylase: deoD.
* GTP <=> dGTP. GTP + Formate <=> dGTP + CO2 + H2O (R11633, EC 1.1.98.6). Catalysed by ribonucleoside-triphosphate reductase (formate): EQM06_05900.
* Dihydrofolate <=> Folate. Dihydrofolate + NAD+ <=> Folate + NADH + H+ (R02235, EC 1.5.1.3). Catalysed by dihydrofolate reductase: EQM06_10075.
* Folate <=> Tetrahydrofolate. Tetrahydrofolate + 2 NAD+ <=> Folate + 2 NADH + 2 H+ (R00937, EC 1.5.1.3). Catalysed by dihydrofolate reductase: EQM06_10075.
* Tetrahydrofolate <=> Folinic acid. Folinic acid + L-Glutamate <=> Tetrahydrofolate + N-Formyl-L-glutamate (R03189, EC 2.1.2.5). Catalysed by glutamate formiminotransferase / 5-formyltetrahydrofolate cyclo-ligase: ftcD.
* Folinic acid <=> 5,10-Methenyltetrahydrofolate. ATP + Folinic acid + H+ <=> ADP + Orthophosphate + 5,10-Methenyltetrahydrofolate (R02301, EC 6.3.3.2). Catalysed by glutamate formiminotransferase / 5-formyltetrahydrofolate cyclo-ligase: ftcD.
* Tetrahydrofolate <=> 10-Formyltetrahydrofolate. L-Methionyl-tRNA + 10-Formyltetrahydrofolate <=> Tetrahydrofolate + N-Formylmethionyl-tRNA (R03940, EC 2.1.2.9). Catalysed by methionyl-tRNA formyltransferase: EQM06_08025.
* Tetrahydrofolate <=> 5,10-Methenyltetrahydrofolate. 5'-Phosphoribosylglycinamide + 5,10-Methenyltetrahydrofolate + H2O <=> 5'-Phosphoribosyl-N-formylglycinamide + Tetrahydrofolate (R04326, EC 2.1.2.2). Catalysed by phosphoribosylglycinamide formyltransferase 1: EQM06_11850.
* Folate <=> Tetrahydrofolate. Tetrahydrofolate + 2 NADP+ <=> Folate + 2 NADPH + 2 H+ (R00940, EC 1.5.1.3). Catalysed by dihydrofolate reductase: EQM06_10075.
* Dihydrofolate <=> Folate. Dihydrofolate + NADP+ <=> Folate + NADPH + H+ (R02236, EC 1.5.1.3). Catalysed by dihydrofolate reductase: EQM06_10075.
* L-Methionine <=> Methanethiol. O-Acetyl-L-homoserine + Methanethiol <=> L-Methionine + Acetate (R00651, EC 2.5.1.49). Catalysed by O-acetylhomoserine (thiol)-lyase: EQM06_02395, EQM06_04800.
* P1,P4-Bis(5'-adenosyl)tetraphosphate <=> ADP. P1,P4-Bis(5'-adenosyl)tetraphosphate + H2O <=> 2 ADP (R00125, EC 3.6.1.41). Catalysed by bis(5'-nucleosyl)-tetraphosphatase (symmetrical): EQM06_06295.
* Adenosine <=> Adenine. Adenosine + Orthophosphate <=> Adenine + alpha-D-Ribose 1-phosphate (R01561, EC 2.4.2.1). Catalysed by purine-nucleoside phosphorylase: deoD; purine-nucleoside/S-methyl-5'-thioadenosine phosphorylase / adenosine deaminase: pgeF.
* ATP <=> AMP. ATP + H2O <=> AMP + Diphosphate (R00087, EC 3.6.1.9). Catalysed by nucleoside triphosphate diphosphatase: EQM06_04350.
* dATP <=> dADP. dATP + Pyruvate <=> dADP + Phosphoenolpyruvate (R01138, EC 2.7.1.40). Catalysed by pyruvate kinase: pyk.
* dADP <=> dAMP. ATP + dAMP <=> ADP + dADP (R01547, EC 2.7.4.3). Catalysed by adenylate kinase: EQM06_01865.
* dAMP <=> Deoxyadenosine. dAMP + H2O <=> Deoxyadenosine + Orthophosphate (R02088, EC 3.1.3.5). Catalysed by 5'/3'-nucleotidase: surE.
* Deoxyadenosine <=> Adenine. Deoxyadenosine + Orthophosphate <=> Adenine + 2-Deoxy-D-ribose 1-phosphate (R02557, EC 2.4.2.1). Catalysed by purine-nucleoside phosphorylase: deoD.
* ATP <=> dATP. ATP + Formate <=> dATP + CO2 + H2O (R11634, EC 1.1.98.6). Catalysed by ribonucleoside-triphosphate reductase (formate): EQM06_05900.
* Cob(I)yrinate a,c diamide <=> Adenosyl cobyrinate a,c diamide. Cob(I)yrinate a,c diamide + ATP <=> Adenosyl cobyrinate a,c diamide + Triphosphate (R05220, EC 2.5.1.17). Catalysed by cob(I)alamin adenosyltransferase: EQM06_04020.
* Hypoxanthine <=> Deoxyinosine. Deoxyinosine + Orthophosphate <=> Hypoxanthine + 2-Deoxy-D-ribose 1-phosphate (R02748, EC 2.4.2.1). Catalysed by purine-nucleoside phosphorylase: deoD.
* IMP <=> Hypoxanthine. IMP + Diphosphate <=> Hypoxanthine + 5-Phospho-alpha-D-ribose 1-diphosphate (R01132, EC 2.4.2.8). Catalysed by hypoxanthine phosphoribosyltransferase: hpt.
* Dimethylallyl diphosphate <=> tRNA containing 6-isopentenyladenosine. Dimethylallyl diphosphate + tRNA adenine <=> Diphosphate + tRNA containing 6-isopentenyladenosine (R01122, EC 2.5.1.75). Catalysed by tRNA dimethylallyltransferase: miaA (EQM06_06160).
* 2-Oxobutanoate <=> Propanoyl-CoA. 2 Oxidized ferredoxin + 2-Oxobutanoate + CoA <=> 2 Reduced ferredoxin + Propanoyl-CoA + CO2 + 2 H+ (R01199, EC 1.2.7.1). Catalysed by pyruvate ferredoxin oxidoreductase alpha subunit: porA; pyruvate ferredoxin oxidoreductase beta subunit: EQM06_07020; pyruvate ferredoxin oxidoreductase delta subunit: EQM06_07030; pyruvate ferredoxin oxidoreductase gamma subunit: EQM06_07035.
* 2-Oxobutanoate <=> Propanoyl-CoA. 2-Oxobutanoate + CoA <=> Propanoyl-CoA + Formate (R06987, EC 2.3.1.54). Catalysed by formate C-acetyltransferase: pflB.
* D-Fructose 1-phosphate <=> Glycerone phosphate. D-Fructose 1-phosphate <=> Glycerone phosphate + D-Glyceraldehyde (R02568, EC 4.1.2.13). Catalysed by fructose-bisphosphate aldolase, class II: fba.
* CTP <=> CMP. CTP + H2O <=> CMP + Diphosphate (R00515, EC 3.6.1.9, 3.6.1.-). Catalysed by nucleoside triphosphate diphosphatase: EQM06_04350; nucleoside triphosphate pyrophosphatase: maf (EQM06_07230).
* CMP <=> Cytidine. CMP + H2O <=> Cytidine + Orthophosphate (R00511, EC 3.1.3.5). Catalysed by 5'/3'-nucleotidase: surE.
* Cytidine <=> Uridine. Cytidine + H2O <=> Uridine + Ammonia (R01878, EC 3.5.4.5). Catalysed by cytidine deaminase: cdd (EQM06_05375).
* Uracil <=> Pseudouridine 5'-phosphate. Uracil + D-Ribose 5-phosphate <=> Pseudouridine 5'-phosphate + H2O (R01055, EC 4.2.1.70). Catalysed by pseudouridylate synthase: EQM06_09945.
* Cytidine <=> Cytosine. Cytidine + Orthophosphate <=> Cytosine + alpha-D-Ribose 1-phosphate (R02296, EC 2.4.2.2). Catalysed by pyrimidine-nucleoside phosphorylase: EQM06_07100.
* CMP <=> Cytidine. ATP + Cytidine <=> ADP + CMP (R00513, EC 2.7.1.48). Catalysed by uridine kinase: EQM06_00210, EQM06_01745.
* CMP <=> Cytidine. UTP + Cytidine <=> UDP + CMP (R00516). Catalysed by uridine kinase: EQM06_00210, EQM06_01745.
* CMP <=> Cytidine. GTP + Cytidine <=> GDP + CMP (R00517, EC 2.7.1.48). Catalysed by uridine kinase: EQM06_00210, EQM06_01745.
* CMP <=> Cytidine. dATP + Cytidine <=> dADP + CMP (R01548). Catalysed by uridine kinase: EQM06_00210, EQM06_01745.
* CMP <=> Cytidine. dGTP + Cytidine <=> dGDP + CMP (R02091). Catalysed by uridine kinase: EQM06_00210, EQM06_01745.
* CMP <=> Cytidine. dCTP + Cytidine <=> dCDP + CMP (R02371). Catalysed by uridine kinase: EQM06_00210, EQM06_01745.
* CMP <=> Cytidine. dUTP + Cytidine <=> dUDP + CMP (R02372). Catalysed by uridine kinase: EQM06_00210, EQM06_01745.
* CDP <=> CMP. ATP + CMP <=> ADP + CDP (R00512, EC 2.7.4.25). Catalysed by CMP/dCMP kinase: EQM06_07375.
* dCTP <=> dUTP. dCTP + H2O <=> dUTP + Ammonia (R02325, EC 3.5.4.13). Catalysed by dCTP deaminase: dcd (EQM06_02425).
* dUDP <=> dUMP. ATP + dUMP <=> ADP + dUDP (R02098, EC 2.7.4.9). Catalysed by dTMP kinase: EQM06_08925.
* dUMP <=> dCMP. dCMP + H2O <=> dUMP + Ammonia (R01663, EC 3.5.4.12). Catalysed by dCMP deaminase: EQM06_12020.
* dUTP <=> UTP. UTP + Formate <=> dUTP + CO2 + H2O (R11635, EC 1.1.98.6). Catalysed by ribonucleoside-triphosphate reductase (formate): EQM06_05900.
* CTP <=> dCTP. CTP + Formate <=> dCTP + CO2 + H2O (R11636, EC 1.1.98.6). Catalysed by ribonucleoside-triphosphate reductase (formate): EQM06_05900.
* L-Lysine <=> (3S)-3,6-Diaminohexanoate (R00461, EC 5.4.3.2). Catalysed by lysine 2,3-aminomutase: ablA (EQM06_11655).
* (3S)-3,6-Diaminohexanoate <=> (3S,5S)-3,5-Diaminohexanoate (R03275, EC 5.4.3.3). Catalysed by beta-lysine 5,6-aminomutase alpha subunit: EQM06_11640; beta-lysine 5,6-aminomutase beta subunit: EQM06_11635.
* (3S,5S)-3,5-Diaminohexanoate <=> (S)-5-Amino-3-oxohexanoic acid. (3S,5S)-3,5-Diaminohexanoate + H2O + NAD+ <=> (S)-5-Amino-3-oxohexanoic acid + Ammonia + NADH + H+ (R03349, EC 1.4.1.11). Catalysed by L-erythro-3,5-diaminohexanoate dehydrogenase: EQM06_11660, EQM06_11665.
* (S)-5-Amino-3-oxohexanoic acid <=> L-3-Aminobutyryl-CoA. (S)-5-Amino-3-oxohexanoic acid + Acetyl-CoA <=> L-3-Aminobutyryl-CoA + Acetoacetate (R10564, EC 2.3.1.247). Catalysed by 3-keto-5-aminohexanoate cleavage enzyme: EQM06_00105, EQM06_04540, EQM06_05495, EQM06_10715, EQM06_12635.
* L-3-Aminobutyryl-CoA <=> Crotonoyl-CoA. L-3-Aminobutyryl-CoA <=> Crotonoyl-CoA + Ammonia (R03030, EC 4.3.1.14). Catalysed by 3-aminobutyryl-CoA ammonia-lyase: EQM06_11675.
* L-Lysine <=> (2R,3R)-3-Methylornithine (R10010, EC 5.4.99.58). Catalysed by methylornithine synthase: pylB (EQM06_09285).
* (2R,3R)-3-Methylornithine <=> (2R,3R)-3-Methylornithinyl-N6-lysine. L-Lysine + (2R,3R)-3-Methylornithine + ATP <=> (2R,3R)-3-Methylornithinyl-N6-lysine + Products of ATP breakdown (R10011, EC 6.3.2.59). Catalysed by 3-methylornithine--L-lysine ligase: pylC (EQM06_09280).
* (2R,3R)-3-Methylornithinyl-N6-lysine <=> (2R,3R)-3-Methylglutamyl-5-semialdehyde-N6-lysine. (2R,3R)-3-Methylornithinyl-N6-lysine + NAD+ + H2O <=> (2R,3R)-3-Methylglutamyl-5-semialdehyde-N6-lysine + Ammonia + NADH + H+ (R10012, EC 1.4.1.-). Catalysed by 3-methylornithyl-N6-L-lysine dehydrogenase: pylD (EQM06_09270).
* 5-Aminopentanoate <=> D-Proline (R02825, EC 1.4.1.12). Catalysed by 2,4-diaminopentanoate dehydrogenase: EQM06_12600.
* D-Lysine <=> (2R,5S)-2,5-Diaminohexanoate (R02852, EC 5.4.3.3). Catalysed by beta-lysine 5,6-aminomutase alpha subunit: EQM06_11640; beta-lysine 5,6-aminomutase beta subunit: EQM06_11635.
* (2R,5S)-2,5-Diaminohexanoate <=> 2-Amino-5-oxohexanoate. (2R,5S)-2,5-Diaminohexanoate + H2O + NAD+ <=> 2-Amino-5-oxohexanoate + Ammonia + NADH + H+ (R04687, EC 1.4.1.12). Catalysed by 2,4-diaminopentanoate dehydrogenase: EQM06_12600.
* (2R,5S)-2,5-Diaminohexanoate <=> 2-Amino-5-oxohexanoate. (2R,5S)-2,5-Diaminohexanoate + H2O + NADP+ <=> 2-Amino-5-oxohexanoate + Ammonia + NADPH + H+ (R04688, EC 1.4.1.12). Catalysed by 2,4-diaminopentanoate dehydrogenase: EQM06_12600.
* D-Lysine <=> Cadaverine. D-Lysine <=> Cadaverine + CO2 (R12305, EC 4.1.1.116). Catalysed by D-ornithine/D-lysine decarboxylase: EQM06_04195.
* D-Serine <=> Pyruvate. D-Serine <=> Pyruvate + Ammonia (R00221, EC 4.3.1.18). Catalysed by D-serine dehydratase: EQM06_12530.
* L-Serine <=> Dehydroalanine. L-Serine <=> Dehydroalanine + H2O (R00590, EC 4.3.1.17). Catalysed by L-serine dehydratase: sdaAA, sdaAB.
* Chitin <=> N-Acetyl-D-glucosamine. Chitin + H2O <=> N-Acetyl-D-glucosamine + Chitin (R01206, EC 3.2.1.14). Catalysed by chitinase: EQM06_03385.
* Chitin <=> Chitobiose. Chitin + H2O <=> Chitobiose + Chitin (R02334, EC 3.2.1.14). Catalysed by chitinase: EQM06_03385.
* Chitobiose <=> N-Acetyl-D-glucosamine. Chitobiose + H2O <=> 2 N-Acetyl-D-glucosamine (R00022, EC 3.2.1.52). Catalysed by beta-N-acetylhexosaminidase: EQM06_01325.
* Uroporphyrinogen I <=> Coproporphyrinogen I. Uroporphyrinogen I <=> Coproporphyrinogen I + 4 CO2 (R04972, EC 4.1.1.37). Catalysed by uroporphyrinogen decarboxylase: EQM06_02895.
* Hydroxyproline <=> L-1-Pyrroline-3-hydroxy-5-carboxylate. Hydroxyproline + NAD+ <=> L-1-Pyrroline-3-hydroxy-5-carboxylate + NADH + H+ (R03291, EC 1.5.1.2). Catalysed by pyrroline-5-carboxylate reductase: proC.
* Hydroxyproline <=> L-1-Pyrroline-3-hydroxy-5-carboxylate. Hydroxyproline + NADP+ <=> L-1-Pyrroline-3-hydroxy-5-carboxylate + NADPH + H+ (R03293, EC 1.5.1.2). Catalysed by pyrroline-5-carboxylate reductase: proC.
* L-Proline <=> D-Proline (R01255, EC 5.1.1.4). Catalysed by proline racemase: EQM06_08585.
* alpha-D-Ribose 1-phosphate <=> D-Ribose 5-phosphate (R01057, EC 5.4.2.2, 5.4.2.7). Catalysed by phosphoglucomutase: EQM06_00810; phosphopentomutase: EQM06_07105.
* UMP <=> UTP. UTP + H2O <=> UMP + Diphosphate (R00662, EC 3.6.1.9, 3.6.1.-). Catalysed by nucleoside triphosphate diphosphatase: EQM06_04350; nucleoside triphosphate pyrophosphatase: maf.
* UMP <=> Uridine. UMP + H2O <=> Uridine + Orthophosphate (R00963, EC 3.1.3.5). Catalysed by 5'/3'-nucleotidase: surE.
* UMP <=> Uracil. UMP + Diphosphate <=> Uracil + 5-Phospho-alpha-D-ribose 1-diphosphate (R00966, EC 2.4.2.9). Catalysed by uracil phosphoribosyltransferase: EQM06_01145.
* UMP <=> Uridine. UTP + Uridine <=> UDP + UMP (R00967). Catalysed by uridine kinase: EQM06_00210, EQM06_01745.
* UMP <=> Uridine. GTP + Uridine <=> GDP + UMP (R00968, EC 2.7.1.48). Catalysed by uridine kinase: EQM06_00210, EQM06_01745.
* UMP <=> Uridine. ITP + Uridine <=> IDP + UMP (R00970). Catalysed by uridine kinase: EQM06_00210, EQM06_01745.
* UMP <=> Uridine. dGTP + Uridine <=> dGDP + UMP (R01880). Catalysed by uridine kinase: EQM06_00210, EQM06_01745.
* UMP <=> Uridine. dTTP + Uridine <=> dTDP + UMP (R02097). Catalysed by uridine kinase: EQM06_00210, EQM06_01745.
* UMP <=> Uridine. dCTP + Uridine <=> dCDP + UMP (R02327). Catalysed by uridine kinase: EQM06_00210, EQM06_01745.
* UMP <=> Uridine. dUTP + Uridine <=> dUDP + UMP (R02332). Catalysed by uridine kinase: EQM06_00210, EQM06_01745.
* Thiamin diphosphate <=> Thiamin monophosphate. Thiamin diphosphate + H2O <=> Thiamin monophosphate + Orthophosphate (R00615, EC 3.6.1.-). Catalysed by ribosome biogenesis GTPase / thiamine phosphate phosphatase: rsgA.
* Thiamin diphosphate <=> Thiamin triphosphate. Thiamin diphosphate + ADP <=> Thiamin triphosphate + AMP (R11319, EC 2.7.4.3). Catalysed by adenylate kinase: EQM06_01865.
* meso-2,6-Diaminoheptanedioate <=> UDP-N-acetylmuramoyl-L-alanyl-gamma-D-glutamyl-meso-2,6-diaminopimelate. ATP + UDP-N-acetylmuramoyl-L-alanyl-D-glutamate + meso-2,6-Diaminoheptanedioate <=> ADP + Orthophosphate + UDP-N-acetylmuramoyl-L-alanyl-gamma-D-glutamyl-meso-2,6-diaminopimelate (R02788, EC 6.3.2.13). Catalysed by UDP-N-acetylmuramoyl-L-alanyl-D-glutamate--2,6-diaminopimelate ligase: EQM06_08825.
* UDP-N-acetylmuramoyl-L-alanyl-gamma-D-glutamyl-meso-2,6-diaminopimelate <=> UDP-N-acetylmuramoyl-L-alanyl-D-glutamyl-6-carboxy-L-lysyl-D-alanyl-D-alanine. ATP + UDP-N-acetylmuramoyl-L-alanyl-gamma-D-glutamyl-meso-2,6-diaminopimelate + D-Alanyl-D-alanine <=> ADP + Orthophosphate + UDP-N-acetylmuramoyl-L-alanyl-D-glutamyl-6-carboxy-L-lysyl-D-alanyl-D-alanine (R04617, EC 6.3.2.10). Catalysed by UDP-N-acetylmuramoyl-tripeptide--D-alanyl-D-alanine ligase: EQM06_08820.
* UDP-N-acetylmuramoyl-L-alanyl-D-glutamyl-6-carboxy-L-lysyl-D-alanyl-D-alanine <=> Undecaprenyl-diphospho-N-acetylmuramoyl-L-alanyl-D-glutamyl-meso-2,6-diaminopimeloyl-D-alanyl-D-alanine. UDP-N-acetylmuramoyl-L-alanyl-D-glutamyl-6-carboxy-L-lysyl-D-alanyl-D-alanine + di-trans,poly-cis-Undecaprenyl phosphate <=> UMP + Undecaprenyl-diphospho-N-acetylmuramoyl-L-alanyl-D-glutamyl-meso-2,6-diaminopimeloyl-D-alanyl-D-alanine (R05630, EC 2.7.8.13). Catalysed by phospho-N-acetylmuramoyl-pentapeptide-transferase: EQM06_08815.
* Undecaprenyl-diphospho-N-acetylmuramoyl-L-alanyl-D-glutamyl-meso-2,6-diaminopimeloyl-D-alanyl-D-alanine <=> Undecaprenyl-diphospho-N-acetylmuramoyl-(N-acetylglucosamine)-L-alanyl-D-glutamyl-meso-2,6-diaminopimeloyl-D-alanyl-D-alanine. Undecaprenyl-diphospho-N-acetylmuramoyl-L-alanyl-D-glutamyl-meso-2,6-diaminopimeloyl-D-alanyl-D-alanine + UDP-N-acetyl-alpha-D-glucosamine <=> Undecaprenyl-diphospho-N-acetylmuramoyl-(N-acetylglucosamine)-L-alanyl-D-glutamyl-meso-2,6-diaminopimeloyl-D-alanyl-D-alanine + UDP (R05032, EC 2.4.1.227). Catalysed by UDP-N-acetylglucosamine--N-acetylmuramyl-(pentapeptide) pyrophosphoryl-undecaprenol N-acetylglucosamine transferase: murG (EQM06_08800).
* UDP-glucose <=> D-Glucose 1-phosphate. UDP-glucose + H2O <=> UMP + D-Glucose 1-phosphate (R00287, EC 3.6.1.9). Catalysed by nucleoside triphosphate diphosphatase: EQM06_04350.
* D-Glucuronolactone <=> D-Glucarate. D-Glucuronolactone + NAD+ + 2 H2O <=> D-Glucarate + NADH + H+ (R02957, EC 1.2.1.3). Catalysed by aldehyde dehydrogenase (NAD+): EQM06_07530.
